# Phospholipid Biosynthesis CL(14:0/16:0/14:0/19:0cycw7) (SMP0603534, PW642631)

Organism: Escherichia coli O55:H7 str. CB9615
Category: Metabolite Pathway / Metabolic
Propagated by homology from PW001035

## Description
Phospholipids are membrane components in E. coli. The major phospholipids of E. coli are phosphatidylethanolamine, phosphatidylglycerol, and cardiolipin. All phospholipids contain sn-glycerol-3-phosphate esterified with fatty acids at the sn-1 and sn-2 positions. The reaction starts from a glycerone phosphate (dihydroxyacetone phosphate) produced in glycolysis. The glycerone phosphate is transformed into an sn-glycerol 3-phosphate (glycerol 3 phosphate) by NADPH-driven glycerol-3-phosphate dehydrogenase. sn-Glycerol 3-phosphate is transformed to a 1-acyl-sn-glycerol 3-phosphate (lysophosphatidic acid). This can be achieved by an sn-glycerol-3-phosphate acyltransferase that interacts either with a long-chain acyl-CoA or with an acyl-[acp]. The 1-acyl-sn-glycerol 3-phosphate is transformed into a 1,2-diacyl-sn-glycerol 3-phosphate (phosphatidic acid) through a 1-acylglycerol-3-phosphate O-acyltransferase. This compound is then converted into a CPD-diacylglycerol through a CTP phosphatidate cytididyltransferase. CPD-diacylglycerol can be transformed either into an L-1-phosphatidylserine or an L-1-phosphatidylglycerol-phosphate through a phosphatidylserine synthase or a phosphatidylglycerophosphate synthase, respectively. The L-1-phosphatidylserine transforms into L-1-phosphatidylethanolamine through a phosphatidylserine decarboxylase. On the other hand, L-1-phosphatidylglycerol-phosphate gets transformed into an L-1-phosphatidyl-glycerol through a phosphatidylglycerophosphatase. These 2 products combine to produce a cardiolipin and an ethanolamine. The L-1 phosphatidyl-glycerol can also interact with cardiolipin synthase resulting in a glycerol and a cardiolipin.

## References
PMID 8041620, PMID 9278503, PMID 16738553, PMID 10074094, PMID 6251087, PMID 6997313, PMID 1557036, PMID 2995358, PMID 2002065, PMID 9205837, PMID 3042771, PMID 7610040, PMID 3003065, PMID 8195097, PMID 9097040, PMID 2846511, PMID 8940025